# Cardiolipin Biosynthesis CL(a-13:0/17:0/i-20:0/22:0) (SMP0664895)

Organism: Rattus norvegicus
Category: Metabolite Pathway / Metabolic
Propagated by homology from SMP0224384

## Summary
Cardiolipin (CL) is an important component of the inner mitochondrial membrane where it constitutes about 20% of the total lipid composition. It is essential for the optimal function of numerous enzymes that are involved in mitochondrial energy metabolism (Wikipedia). Cardiolipin biosynthesis occurs mainly in the mitochondria, but there also exists an alternative synthesis route for CDP-diacylglycerol that takes place in the endoplasmic reticulum. This second route may supplement this pathway. All membrane-localized enzymes are coloured dark green in the image. First, dihydroxyacetone phosphate (or glycerone phosphate) from glycolysis is used by the cytosolic enzyme glycerol-3-phosphate dehydrogenase [NAD(+)] to synthesize sn-glycerol 3-phosphate. Second, the mitochondrial outer membrane enzyme glycerol-3-phosphate acyltransferase esterifies an acyl-group to the sn-1 position of sn-glycerol 3-phosphate to form 1-acyl-sn-glycerol 3-phosphate (lysophosphatidic acid or LPA). Third, the enzyme 1-acyl-sn-glycerol-3-phosphate acyltransferase converts LPA into phosphatidic acid (PA or 1,2-diacyl-sn-glycerol 3-phosphate) by esterifying an acyl-group to the sn-2 position of the glycerol backbone. PA is then transferred to the inner mitochondrial membrane to continue cardiolipin synthesis. Fourth, magnesium-dependent phosphatidate cytidylyltransferase catalyzes the conversion of PA into CDP-diacylglycerol. Fifth, CDP-diacylglycerol--glycerol-3-phosphate 3-phosphatidyltransferase synthesizes phosphatidylglycerophosphate (PGP). Sixth, phosphatidylglycerophosphatase and protein-tyrosine phosphatase dephosphorylates PGP to form phosphatidylglycerol (PG). Last, cardiolipin synthase catalyzes the synthesis of cardiolipin by transferring a phosphatidyl group from a second CDP-diacylglycerol to PG. It requires a divalent metal cation cofactor.

## References
PMID 15057822, PMID 22673903, PMID 15489334, PMID 15632090